One subsystem of AGORA2 Salmonella enterica subsp enterica serovar Enteritidis str CDC 2010K 1594, a genome-scale metabolic model of Salmonella enterica subsp enterica serovar Enteritidis str CDC 2010K 1594, version 2.01: 3 reactions and 1 gene.

1. Myo-Inositol 1-Phosphatase, EC 3.1.3.25
   H2O + 1D-myo-inositol 1-phosphate(2-) => myo-inositol + phosphate  (cytosol)
   Genes: SEEE1594_RS42135
   Rhea 27673; KEGG R01185; MetaNetX MNXR101570

2. Myo-Inositol 3-Phosphatase, EC 3.1.3.25
   H2O + 1D-myo-inositol 3-phosphate(2-) => myo-inositol + phosphate  (cytosol)
   Genes: SEEE1594_RS42135
   Rhea 30742; KEGG R01187; MetaNetX MNXR101574

3. Myo-Inositol 4-Phosphatase, EC 3.1.3.25
   H2O + 1D-myo-inositol 4-phosphate(2-) => myo-inositol + phosphate  (cytosol)
   Genes: SEEE1594_RS42135
   Rhea 30738; KEGG R01186; MetaNetX MNXR101579

Subsystem: Inositol phosphate metabolism